Reactions with no subsystem in Ruthenibacterium lactatiformans (metagenomic species pangenome msp_0172) (part 3 of 3)
Subsystem of Gut microbiome atlas model msp_0172, a genome-scale metabolic model of Ruthenibacterium lactatiformans (metagenomic species pangenome msp_0172). It holds 492 reactions.

- S-Adenosyl-L-methionine + DNA adenine → S-Adenosyl-homocysteine + H+ + DNA 6-methylaminopurine in the cytosol. rxn06285 (EC 2.1.1.72), no gene assigned.
- tRNA uridine → tRNA pseudouridine in the cytosol. tRNA-uridine uracilmutase (EC 5.4.99.12), no gene assigned.
- H2O + alpha-L-Fucoside → Alcohol + L-Fucose in the cytosol. alpha-L-fucoside fucohydrolase (EC 3.2.1.51), no gene assigned.
- S-Adenosyl-L-methionine + Phospholipid olefinic fatty acid → S-Adenosyl-homocysteine + H+ + Phospholipid cyclopropane fatty acid in the cytosol. S-Adenosyl-L-methionine:unsaturated-phospholipid methyltransferase (EC 2.1.1.79), no gene assigned.
- H2O + GM3 → Neu5Ac + LacCer in the cytosol. rxn06394 (EC 3.2.1.18), no gene assigned.
- Base Q + tRNA guanine → H+ + Guanine + tRNA queuine in the cytosol. tRNA-guanine:queuine tRNA-ribosyltransferase (EC 2.4.2.29), no gene assigned.
- NAD + Protein dithiol → NADH + H+ + Protein disulfide in the cytosol. NADH:protein-disulfide oxidoreductase (EC 1.8.1.8), no gene assigned.
- NADP + Protein dithiol ⇌ NADPH + H+ + Protein disulfide in the cytosol. NADPH:protein-disulfide oxidoreductase (EC 1.8.1.8), no gene assigned.
- H2O + S-(2-Hydroxyacyl)glutathione → GSH + 2-Hydroxy carboxylate in the cytosol. S-(2-Hydroxyacyl)glutathione hydrolase (EC 3.1.2.6), no gene assigned.
- 2 GSH + 2 H+ + Arsenate ⇌ H2O + Oxidized glutathione + Arsenite in the cytosol. arsenate reductase (EC 1.20.4.1), no gene assigned.
- H2O + N-Substituted aminoacyl-tRNA → H+ + tRNA + N-Substituted amino acid in the cytosol. Aminoacyl-tRNA aminoacylhydrolase (EC 3.1.1.29), no gene assigned.
- H2O + DGDG → Galactose + MGDG in the cytosol. Digalactosyl-diacylglycerol galactohydrolase (EC 3.2.1.22), no gene assigned.
- H2O + GD1a → Neu5Ac + GM1 in the cytosol. rxn06760 (EC 3.2.1.18), no gene assigned.
- H2O + GM1 → Galactose + GM2 in the cytosol. D-Galactosyl-N-acetyl-D-galactosaminyl-(N-acetylneuraminyl)-D- (EC 3.2.1.23), no gene assigned.
- H2O + GM2 → Neu5Ac + GA2 in the cytosol. rxn06752 (EC 3.2.1.18), no gene assigned.
- H2O + Cyanoglycoside → D-Glucose + Cyanohydrin in the cytosol. Cyanoglycoside glucohydrolase (EC 3.2.1.21), no gene assigned.
- cis-3-Chloro-2-propene-1-ol → 2 H+ + cis-3-Chloroallyl aldehyde in the cytosol. rxn06889 (EC 1.1.1.1), no gene assigned.
- H2O + Formyl-L-methionyl peptide ⇌ Formate + H+ + Methionyl peptide in the cytosol. Formyl-L-methionyl peptide amidohydrolase (EC 3.5.1.88), no gene assigned.
- 2 H+ + O2- + Reduced rubredoxin ⇌ H2O2 + Oxidized rubredoxin in the cytosol. rubredoxin:superoxide oxidoreductase (EC 1.15.1.2), no gene assigned.
- H2O + Amide → NH3 + Carboxylic acid in the cytosol. rxn07056 (EC 3.5.1.1, 3.5.1.2, 3.5.1.3, 3.5.1.4, 3.5.1.5, 3.5.1.6, 3.5.1.12, 3.5.1.19, 3.5.1.20, 3.5.1.29, 3.5.1.30, 3.5.1.35, 3.5.1.38, 3.5.1.42, 3.5.1.43, 3.5.1.44), no gene assigned.
- NADH + H+ + Chinone → NAD + Quinol in the cytosol. NADH:quinone oxidoreductase (EC 1.6.5.2), no gene assigned.
- 2 GTP ⇌ 2 PPi + cdiGMP in the cytosol. rxn07846 (EC 4.6.1.-), no gene assigned.
- NADPH + H+ + 3-oxo-cis-dodec-5-enoyl-[acyl-carrier protein] → NADP + (R)-3-hydroxy-cis-dodec-5-enoyl-[acyl-carrier protein] in the cytosol. 3-oxoacyl-[acyl-carrier-protein] reductase (n-C12:1) (EC 1.1.1.100), no gene assigned.
- NADPH + H+ + 3-oxo-cis-myristol-7-eoyl-[acyl-carrier protein] → NADP + (R)-3-hydroxy-cis-myristol-7-eoyl-[acyl-carrier protein] in the cytosol. 3-oxoacyl-[acyl-carrier-protein] reductase (n-C14:1) (EC 1.1.1.100), no gene assigned.
- NADPH + H+ + 3-oxo-cis-palm-9-eoyl-[acyl-carrier protein] → NADP + (R)-3-hydroxy-cis-palm-9-eoyl-[acyl-carrier protein] in the cytosol. 3-oxoacyl-[acyl-carrier-protein] reductase (n-C16:1) (EC 1.1.1.100), no gene assigned.
- NADPH + H+ + 3-Oxooctadecanoyl-[acyl-carrier protein] → NADP + R-3-Hydroxyoctadecanoyl-acyl-carrierprotein- in the cytosol. 3-oxoacyl-[acyl-carrier-protein] reductase (n-C18:0) (EC 1.1.1.100), no gene assigned.
- NADPH + H+ + 3-oxo-cis-vacc-11-enoyl-[acyl-carrier protein] → NADP + (R)-3-hydroxy-cis-vacc-11-enoyl-[acyl-carrier protein] in the cytosol. 3-oxoacyl-[acyl-carrier-protein] reductase (n-C18:1) (EC 1.1.1.100), no gene assigned.
- NADPH + H+ + Acetoacetyl-ACP → NADP + (R)-3-Hydroxyacyl-[acyl-carrier protein] in the cytosol. 3-oxoacyl-[acyl-carrier-protein] reductase (n-C4:0) (EC 1.1.1.100), no gene assigned.
- H2O + Arbutin-6P → D-glucose-6-phosphate + Quinol in the cytosol. Arbutin 6-phosphate glucohydrolase (EC 3.2.1.86), no gene assigned.
- H2O + N-Acetyl-D-galactosamine 1-phosphate → Phosphate + H+ + N-Acetyl-D-chondrosamine in the cytosol. N-acetyl-D-galactosamine 1-phosphatase (periplasm) (EC 3.1.3.10), no gene assigned.
- H2O + N-Acetyl-D-glucosamine1-phosphate → Phosphate + H+ + N-Acetyl-D-glucosamine in the cytosol. N-acetyl-D-glucosamine 1-phosphatase (periplasm) (EC 3.1.3.10), no gene assigned.
- H2O + NAD + AIR → NADH + 2 Formate + 4 H+ + 4-Amino-5-phosphomethyl-2-methylpyrimidine in the cytosol. 4-amino-2-methyl-5-phosphomethylpyrimidine synthetase, no gene assigned.
- S-Adenosyl-L-methionine + S + Dethiobiotin → L-Methionine + H+ + BIOT + 5'-Deoxyadenosine in the cytosol. Biotin synthase (EC 2.8.1.6), no gene assigned.
- ATP + 1,2-Diacyl-sn-glycerol didodecanoyl → ADP + 1,2-didodecanoyl-sn-glycerol 3-phosphate in the cytosol. diacylglycerol kinase (n-C12:0) (EC 2.7.1.107), no gene assigned.
- ATP + 1,2-Diacyl-sn-glycerol ditetradecanoyl → ADP + 1,2-ditetradecanoyl-sn-glycerol 3-phosphate in the cytosol. diacylglycerol kinase (n-C14:0) (EC 2.7.1.107), no gene assigned.
- ATP + 1,2-Diacyl-sn-glycerol ditetradec-7-enoyl → ADP + 1,2-ditetradec-7-enoyl-sn-glycerol 3-phosphate in the cytosol. diacylglycerol kinase (n-C14:1) (EC 2.7.1.107), no gene assigned.
- ATP + 1,2-Diacyl-sn-glycerol dihexadecanoyl → ADP + 1,2-dihexadecanoyl-sn-glycerol 3-phosphate in the cytosol. diacylglycerol kinase (n-C16:0) (EC 2.7.1.107), no gene assigned.
- ATP + 1,2-Diacyl-sn-glycerol dihexadec-9-enoyl → ADP + 1,2-dihexadec-9-enoyl-sn-glycerol 3-phosphate in the cytosol. diacylglycerol kinase (n-C16:1) (EC 2.7.1.107), no gene assigned.
- ATP + 1,2-Diacyl-sn-glycerol dioctadecanoyl → ADP + 1,2-dioctadecanoyl-sn-glycerol 3-phosphate in the cytosol. diacylglycerol kinase (n-C18:0) (EC 2.7.1.107), no gene assigned.
- ATP + 1,2-Diacyl-sn-glycerol dioctadec-11-enoyl → ADP + 1,2-dioctadec-11-enoyl-sn-glycerol 3-phosphate in the cytosol. diacylglycerol kinase (n-C18:1) (EC 2.7.1.107), no gene assigned.
- NADH + H+ + trans-3-cis-5-dodecenoyl-[acyl-carrier protein] → NAD + cis-dodec-5-enoyl-[acyl-carrier protein] in the cytosol. enoyl-[acyl-carrier-protein] reductase (NADH) (n-C12:1) (EC 1.3.1.9), no gene assigned.
- NADPH + H+ + trans-3-cis-5-dodecenoyl-[acyl-carrier protein] → NADP + cis-dodec-5-enoyl-[acyl-carrier protein] in the cytosol. enoyl-[acyl-carrier-protein] reductase (NADPH) (n-C12:1) (EC 1.3.1.10), no gene assigned.
- NADH + H+ + trans-3-cis-7-myristoleoyl-[acyl-carrier protein] → NAD + Tetradecenoyl-ACP in the cytosol. enoyl-[acyl-carrier-protein] reductase (NADH) (n-C14:1) (EC 1.3.1.9), no gene assigned.
- NADPH + H+ + trans-3-cis-7-myristoleoyl-[acyl-carrier protein] → NADP + Tetradecenoyl-ACP in the cytosol. enoyl-[acyl-carrier-protein] reductase (NADPH) (n-C14:1) (EC 1.3.1.10), no gene assigned.
- NADH + H+ + trans-3-cis-9-palmitoleoyl-[acyl-carrier protein] → NAD + Hexadecenoyl-ACP in the cytosol. enoyl-[acyl-carrier-protein] reductase (NADH) (n-C16:1) (EC 1.3.1.9), no gene assigned.
- NADPH + H+ + trans-3-cis-9-palmitoleoyl-[acyl-carrier protein] → NADP + Hexadecenoyl-ACP in the cytosol. enoyl-[acyl-carrier-protein] reductase (NADPH) (n-C16:1) (EC 1.3.1.10), no gene assigned.
- NADH + H+ + trans-octadec-2-enoyl-[acyl-carrier protein] → NAD + Octadecanoyl-ACP in the cytosol. enoyl-[acyl-carrier-protein] reductase (NADH) (n-C18:0) (EC 1.3.1.9), no gene assigned.
- NADPH + H+ + trans-octadec-2-enoyl-[acyl-carrier protein] → NADP + Octadecanoyl-ACP in the cytosol. enoyl-[acyl-carrier-protein] reductase (NADPH) (n-C18:0) (EC 1.3.1.10), no gene assigned.
- NADH + H+ + trans-3-cis-11-vacceoyl-[acyl-carrier protein] → NAD + Octadecenoyl-ACP in the cytosol. enoyl-[acyl-carrier-protein] reductase (NADH) (n-C18:1) (EC 1.3.1.9), no gene assigned.
- NADPH + H+ + trans-3-cis-11-vacceoyl-[acyl-carrier protein] → NADP + Octadecenoyl-ACP in the cytosol. enoyl-[acyl-carrier-protein] reductase (NADPH) (n-C18:1) (EC 1.3.1.10), no gene assigned.
- ATP + CoA + H+ + Decanoate → PPi + AMP + Decanoyl-CoA in the cytosol. fatty-acid-CoA ligase (decanoate transport via vectoral Co-A coupling) (EC 6.2.1.3), no gene assigned.
- ATP + CoA + H+ + Hexanoate → PPi + AMP + Hexanoyl-CoA in the cytosol. fatty-acid-CoA ligase (hexanoate transport via vectoral Co-A coupling) (EC 6.2.1.3), no gene assigned.
- ATP + CoA + H+ + octanoate → PPi + AMP + Octanoyl-CoA in the cytosol. fatty-acid-CoA ligase (octanoate transport via vectoral Co-A coupling) (EC 6.2.1.3), no gene assigned.
- H2O + Glycerophosphoserine → L-Serine + Glycerol-3-phosphate in the cytosol. Glycerophosphodiester phosphodiesterase (Glycerophosphoserine) (EC 3.1.4.46), no gene assigned.
- H2O + 1-Acyl-sn-glycero-3-phosphoethanolamine dodecanoyl → H+ + Glycerophosphoethanolamine + ddca in the cytosol. Lysophospholipase L1 (2-acylglycerophosphoethanolamine, n-C12:0) (periplasm) (EC 3.1.1.5), no gene assigned.
- H2O + 1-Acyl-sn-glycero-3-phosphoethanolamine tetradecanoyl → H+ + Glycerophosphoethanolamine + Myristic acid in the cytosol. Lysophospholipase L1 (2-acylglycerophosphoethanolamine, n-C14:0) (periplasm) (EC 3.1.1.5), no gene assigned.
- H2O + 1-Acyl-sn-glycero-3-phosphoethanolamine tetradec-7-enoyl → H+ + Glycerophosphoethanolamine + tetradecenoate in the cytosol. Lysophospholipase L1 (2-acylglycerophosphoethanolamine, n-C14:1) (periplasm) (EC 3.1.1.5), no gene assigned.
- H2O + 1-Acyl-sn-glycero-3-phosphoethanolamine hexadecanoyl → H+ + Palmitate + Glycerophosphoethanolamine in the cytosol. Lysophospholipase L1 (2-acylglycerophosphoethanolamine, n-C16:0) (periplasm) (EC 3.1.1.5), no gene assigned.
- H2O + 1-Acyl-sn-glycero-3-phosphoethanolamine hexadec-9-enoyl → H+ + Glycerophosphoethanolamine + hexadecenoate in the cytosol. Lysophospholipase L1 (2-acylglycerophosphoethanolamine, n-C16:1) (periplasm) (EC 3.1.1.5), no gene assigned.
- H2O + H+ + L-2-Lysophosphatidylethanolamine → Glycerophosphoethanolamine + ocdca in the cytosol. Lysophospholipase L1 (2-acylglycerophosphoethanolamine, n-C18:0) (periplasm) (EC 3.1.1.5), no gene assigned.
- H2O + L-2-Lysophosphatidylethanolamine → H+ + Glycerophosphoethanolamine + octadecenoate in the cytosol. Lysophospholipase L1 (2-acylglycerophosphoethanolamine, n-C18:1) (periplasm) (EC 3.1.1.5), no gene assigned.
- H2O + 1-Acyl-sn-glycero-3-phosphoglycerol dodecanoyl → H+ + ddca + Glycerophosphoglycerol in the cytosol. Lysophospholipase L1 (2-acylglycerophosphoglycerol, n-C12:0) (periplasm) (EC 3.1.1.5), no gene assigned.
- H2O + Glycerophosphoglycerol → Glycerol-3-phosphate + Glycerol in the cytosol. Glycerophosphodiester phosphodiesterase (Glycerophosphoglycerol) (EC 3.1.4.46), no gene assigned.
- H2O + 1-Acyl-sn-glycero-3-phosphoglycerol tetradecanoyl → H+ + Glycerophosphoglycerol + Myristic acid in the cytosol. Lysophospholipase L1 (2-acylglycerophosphoglycerol, n-C14:0) (periplasm) (EC 3.1.1.5), no gene assigned.
- H2O + 1-Acyl-sn-glycero-3-phosphoglycerol tetradec-7-enoyl → H+ + Glycerophosphoglycerol + tetradecenoate in the cytosol. Lysophospholipase L1 (2-acylglycerophosphoglycerol, n-C14:1) (periplasm) (EC 3.1.1.5), no gene assigned.
- H2O + 1-Acyl-sn-glycero-3-phosphoglycerol hexadecanoyl → H+ + Palmitate + Glycerophosphoglycerol in the cytosol. Lysophospholipase L1 (2-acylglycerophosphoglycerol, n-C16:0) (periplasm) (EC 3.1.1.5), no gene assigned.
- H2O + 1-Acyl-sn-glycero-3-phosphoglycerol hexadec-9-enoyl → H+ + Glycerophosphoglycerol + hexadecenoate in the cytosol. Lysophospholipase L1 (2-acylglycerophosphoglycerol, n-C16:1) (periplasm) (EC 3.1.1.5), no gene assigned.
- H2O + 1-Acyl-sn-glycero-3-phosphoglycerol octadecanoyl → H+ + ocdca + Glycerophosphoglycerol in the cytosol. Lysophospholipase L1 (2-acylglycerophosphoglycerol, n-C18:0) (periplasm) (EC 3.1.1.5), no gene assigned.
- H2O + 1-Acyl-sn-glycero-3-phosphoglycerol octadec-11-enoyl → H+ + Glycerophosphoglycerol + octadecenoate in the cytosol. Lysophospholipase L1 (2-acylglycerophosphoglycerol, n-C18:1) (periplasm) (EC 3.1.1.5), no gene assigned.
- H2O + 2-dodecanoyl-sn-glycerol 3-phosphate → H+ + Glycerol-3-phosphate + ddca in the cytosol. Lysophospholipase L2 (2-acylglycerophosphotidate, n-C12:0) (EC 3.1.1.5), no gene assigned.
- H2O + 2-tetradecanoyl-sn-glycerol 3-phosphate → H+ + Glycerol-3-phosphate + Myristic acid in the cytosol. Lysophospholipase L2 (2-acylglycerophosphotidate, n-C14:0) (EC 3.1.1.5), no gene assigned.
- H2O + 2-tetradec-7-enoyl-sn-glycerol 3-phosphate → H+ + Glycerol-3-phosphate + tetradecenoate in the cytosol. Lysophospholipase L2 (2-acylglycerophosphotidate, n-C14:1) (EC 3.1.1.5), no gene assigned.
- H2O + 2-hexadecanoyl-sn-glycerol 3-phosphate → H+ + Glycerol-3-phosphate + Palmitate in the cytosol. Lysophospholipase L2 (2-acylglycerophosphotidate, n-C16:0) (EC 3.1.1.5), no gene assigned.
- H2O + 2-hexadec-9-enoyl-sn-glycerol 3-phosphate → H+ + Glycerol-3-phosphate + hexadecenoate in the cytosol. Lysophospholipase L2 (2-acylglycerophosphotidate, n-C16:1) (EC 3.1.1.5), no gene assigned.
- H2O + 2-octadecanoyl-sn-glycerol 3-phosphate → H+ + Glycerol-3-phosphate + ocdca in the cytosol. Lysophospholipase L2 (2-acylglycerophosphotidate, n-C18:0) (EC 3.1.1.5), no gene assigned.
- H2O + 2-octadec-11-enoyl-sn-glycerol 3-phosphate → H+ + Glycerol-3-phosphate + octadecenoate in the cytosol. Lysophospholipase L2 (2-acylglycerophosphotidate, n-C18:1) (EC 3.1.1.5), no gene assigned.
- H2O + 2-Acyl-sn-glycero-3-phosphoethanolamine dodecanoyl → H+ + Glycerophosphoethanolamine + ddca in the cytosol. Lysophospholipase L2 (2-acylglycerophosphoethanolamine, n-C12:0) (EC 3.1.1.5), no gene assigned.
- H2O + 2-Acyl-sn-glycero-3-phosphoethanolamine tetradecanoyl → H+ + Glycerophosphoethanolamine + Myristic acid in the cytosol. Lysophospholipase L2 (2-acylglycerophosphoethanolamine, n-C14:0) (EC 3.1.1.5), no gene assigned.
- H2O + 2-Acyl-sn-glycero-3-phosphoethanolamine tetradec-7-enoyl → H+ + Glycerophosphoethanolamine + tetradecenoate in the cytosol. Lysophospholipase L2 (2-acylglycerophosphoethanolamine, n-C14:1) (EC 3.1.1.5), no gene assigned.
- H2O + 2-Acyl-sn-glycero-3-phosphoethanolamine (n-C16:0) → H+ + Palmitate + Glycerophosphoethanolamine in the cytosol. Lysophospholipase L2 (2-acylglycerophosphoethanolamine, n-C16:0) (EC 3.1.1.5), no gene assigned.
- H2O + 2-Acyl-sn-glycero-3-phosphoethanolamine hexadec-9-enoyl → H+ + Glycerophosphoethanolamine + hexadecenoate in the cytosol. Lysophospholipase L2 (2-acylglycerophosphoethanolamine, n-C16:1) (EC 3.1.1.5), no gene assigned.
- H2O + 2-Acyl-sn-glycero-3-phosphoethanolamine (n-C18:0) → H+ + Glycerophosphoethanolamine + ocdca in the cytosol. Lysophospholipase L2 (2-acylglycerophosphoethanolamine, n-C18:0) (EC 3.1.1.5), no gene assigned.
- H2O + 2-Acyl-sn-glycero-3-phosphoethanolamine octadec-11-enoyl → H+ + Glycerophosphoethanolamine + octadecenoate in the cytosol. Lysophospholipase L2 (2-acylglycerophosphoethanolamine, n-C18:1) (EC 3.1.1.5), no gene assigned.
- H2O + 2-Acyl-sn-glycero-3-phosphoglycerol dodecanoyl → H+ + ddca + Glycerophosphoglycerol in the cytosol. Lysophospholipase L2 (2-acylglycerophosphoglycerol, n-C12:0) (EC 3.1.1.5), no gene assigned.
- H2O + 2-Acyl-sn-glycero-3-phosphoglycerol tetradecanoyl → H+ + Glycerophosphoglycerol + Myristic acid in the cytosol. Lysophospholipase L2 (2-acylglycerophosphoglycerol, n-C14:0) (EC 3.1.1.5), no gene assigned.
- H2O + 2-Acyl-sn-glycero-3-phosphoglycerol tetradec-7-enoyl → H+ + Glycerophosphoglycerol + tetradecenoate in the cytosol. Lysophospholipase L2 (2-acylglycerophosphoglycerol, n-C14:1) (EC 3.1.1.5), no gene assigned.
- H2O + 2-Acyl-sn-glycero-3-phosphoglycerol hexadecanoyl → H+ + Palmitate + Glycerophosphoglycerol in the cytosol. Lysophospholipase L2 (2-acylglycerophosphoglycerol, n-C16:0) (EC 3.1.1.5), no gene assigned.
- H2O + 2-Acyl-sn-glycero-3-phosphoglycerol hexadec-9-enoyl → H+ + Glycerophosphoglycerol + hexadecenoate in the cytosol. Lysophospholipase L2 (2-acylglycerophosphoglycerol, n-C16:1) (EC 3.1.1.5), no gene assigned.
- H2O + 2-Acyl-sn-glycero-3-phosphoglycerol octadecanoyl → H+ + ocdca + Glycerophosphoglycerol in the cytosol. Lysophospholipase L2 (2-acylglycerophosphoglycerol, n-C18:0) (EC 3.1.1.5), no gene assigned.
- H2O + 2-Acyl-sn-glycero-3-phosphoglycerol octadec-11-enoyl → H+ + Glycerophosphoglycerol + octadecenoate in the cytosol. Lysophospholipase L2 (2-acylglycerophosphoglycerol, n-C18:1) (EC 3.1.1.5), no gene assigned.
- H2O + two disacharide linked murein units, pentapeptide crosslinked tetrapeptide (A2pm->D-ala) (middle of chain) ⇌ Ala-Ala + two disacharide linked murein units, tripeptide crosslinked tetrapeptide (A2pm->D-ala) (middle of chain) in the cytosol. murein L,D-carboxypeptidase (murein5px4p) (periplasm) (EC 3.4.17.13), no gene assigned.
- H2O + two linked disacharide pentapeptide murein units (uncrosslinked, middle of chain) ⇌ Ala-Ala + two linked disacharide pentapeptide and tripeptide murein units (uncrosslinked, middle of chain) in the cytosol. murein L,D-carboxypeptidase (murein5p5p) (periplasm) (EC 3.4.17.13), no gene assigned.
- H2O + two disacharide linked murein units, pentapeptide corsslinked tripeptide (A2pm->A2pm) (middle of chain) ⇌ Ala-Ala + two disacharide linked murein units, tripeptide crosslinked tripeptide (A2pm->A2pm) (middle of chain) in the cytosol. murein L,D-carboxypeptidase (murein5px3p) (periplasm) (EC 3.4.17.13), no gene assigned.
- H2O + GTP → H+ + Guanosine + Triphosphate in the cytosol. Nucleoside triphosphate tripolyhydrolase (EC 3.1.5.1), no gene assigned.
- 3-phosphoadenylylsulfate + glutaredoxin (reduced) → Adenosine 3-5-bisphosphate + Sulfite + glutaredoxin (oxidized) in the cytosol. phosphoadenylyl-sulfate reductase (glutaredoxin) (EC 1.8.4.8), no gene assigned.
- H2O + Adenosine 3-5-bisphosphate → Phosphate + AMP + H+ in the cytosol. Adenosine 3',5'-bisphosphate 3'(2')-phosphohydrolase (EC 3.1.3.7), no gene assigned.
- ATP + Phosphate + H+ ⇌ ADP + PPi in the cytosol. polyphosphate kinase (EC 2.7.4.1), no gene assigned.
- NADH + H+ + L-Sorbose → NAD + D-Gulitol in the cytosol. L-sorbitol dehydrogenase (L-sorbose-producing) (EC 1.1.1.14), no gene assigned.
- Amylose ⇌ Glycogen in the cytosol. 1,4-alpha-glucan branching enzyme (EC 2.4.1.18), no gene assigned.
- Phosphate + H+ + Glycogen ⇌ Glucose-1-phosphate + glycogen(n-1) in the cytosol. cpd00155 phosphorylase (EC 2.4.1.1), no gene assigned.
- Phosphate + H+ + branching glycogen ⇌ Glucose-1-phosphate + glycogen(n-1)branch in the cytosol. glycogen phosphorylase (EC 2.4.1.1), no gene assigned.
- ADPglucose + glycogen(n-1) ⇌ ADP + Glycogen in the cytosol. glycogen synthase (ADPGlc) (EC 2.4.1.21), no gene assigned.
- Glycogen ⇌ branching glycogen in the cytosol. 1,4-alpha-glucan branching enzyme (glycogen -> bglycogen) (EC 2.4.1.18), no gene assigned.
- UDP-glucose + glycogen(n-1) ⇌ UDP + Glycogen in the cytosol. glycogen synthase (UDPGlc) (EC 2.4.1.11), no gene assigned.
- ATP + CoA + H+ + hexacosanoate → PPi + AMP + Hexacosanoyl-CoA in the cytosol. fatty-acid--CoA ligase (n-C26:0), peroxisomal (EC 6.2.1.3), no gene assigned.
- ATP + CoA + H+ + tetracosanoate → PPi + AMP + Lignoceroyl-CoA in the cytosol. fatty-acid--CoA ligase (n-C24:0), peroxisomal (EC 6.2.1.3), no gene assigned.
- ATP + CoA + H+ + octadecynoate → PPi + AMP + Octadecynoyl-CoA in the cytosol. fatty-acid--CoA ligase (octadecynoate) (EC 6.2.1.3), no gene assigned.
- S + Dethiobiotin → 2 H+ + BIOT in the cytosol. biotin synthase (EC 2.8.1.6), no gene assigned.
- S-Adenosyl-L-methionine + Cytosine → S-Adenosyl-homocysteine + H+ + 5-Methylcytosine in the cytosol. cytosine 5-methyltransferase (EC 2.1.1.37), no gene assigned.
- 2,3-Dihydroxy-3-methylvalerate → H2O + (R)-2-Oxo-3-methylpentanoate in the cytosol. dihydroxy-acid dehydratase (2,3-dihydroxy-3-methylpentanoate) (EC 4.2.1.9), no gene assigned.
- Starch ⇌ Dextrin in the cytosol. alpha-amylase (EC 3.2.1.1), no gene assigned.
- 2 H2O + Arabinan ⇌ 3 L-Arabinose in the cytosol. alpha-N-arabinofuranosidase (EC 3.2.1.55), no gene assigned.
- H2O + Salicin-6P → D-glucose-6-phosphate + Saligenin in the cytosol. Salicin 6-phosphate glucohydrolase (EC 3.2.1.86), no gene assigned.
- H2O + 1,4-beta-D-Xylan ⇌ Xylose in the cytosol. xylan 1,4-beta-xylosidase (EC 3.2.1.37), no gene assigned.
- ATP + CoA + Fatty acid (Iso-C16:1) → PPi + AMP + Iso-C16:1 CoA in the cytosol. fatty-acid--CoA ligase (Iso-C16:1) (EC 6.2.1.3), no gene assigned.
- ATP + CoA + Fatty acid (Anteiso-C17:1) → PPi + AMP + Anteiso-C17:1 CoA in the cytosol. fatty-acid--CoA ligase (anteiso-C17:1) (EC 6.2.1.3), no gene assigned.
- ATP + CoA + Fatty acid (Iso-C17:1) → PPi + AMP + Iso-C17:1 CoA in the cytosol. fatty-acid--CoA ligase (Iso-C17:1) (EC 6.2.1.3), no gene assigned.
- H2O + CMP + H+ → NH3 + UMP in the cytosol. dCMP deaminase (CMP) (EC 3.5.4.12), no gene assigned.
- NAD + GTP → NADP + GDP in the cytosol. NAD kinase (GTP) (EC 2.7.1.23), no gene assigned.
- NAD + dGTP → NADP + dGDP in the cytosol. NAD kinase (dGTP) (EC 2.7.1.23), no gene assigned.
- NAD + TTP → NADP + dTDP in the cytosol. NAD kinase (dTTP) (EC 2.7.1.23), no gene assigned.
- H2O + ATP + Cbl ⇌ Phosphate + PPi + Calomide in the cytosol. cob(I)alamin adenosyltransferase (EC 2.5.1.17), no gene assigned.
- H2O + Phosphatidylglycerophosphate → Phosphate + H+ + Phospatidylglycerol (Ecoli) in the cytosol. Phosphatidylglycerol phosphate phosphatase (Ecoli) (EC 3.1.3.27), no gene assigned.
- 45 CDPglycerol + N-Acetyl-beta-D-mannosaminyl-1,4-N-acetyl-D- glucosaminyldiphosphoundecaprenol → 45 CMP + Prenol-45n teichoic acid in the cytosol. CDP-glycerol:poly(glycerophosphate) glycerophosphotransferase (EC 2.7.8.12), no gene assigned.
- ATP + 1,2-Diisoheptadecanoyl-sn-glycerol → ADP + 1,2-diisoheptadecanoyl-sn-glycerol 3-phosphate in the cytosol. isoheptadecanoyl-Diacylglycerol kinase (EC 2.7.1.107), no gene assigned.
- ATP + 1,2-Dianteisoheptadecanoyl-sn-glycerol → ADP + 1,2-dianteisoheptadecanoyl-sn-glycerol 3-phosphate in the cytosol. anteisoheptadecanoyl-Diacylglycerol kinase (EC 2.7.1.107), no gene assigned.
- ATP + 1,2-Diisotetradecanoyl-sn-glycerol → ADP + 1,2-diisotetradecanoyl-sn-glycerol 3-phosphate in the cytosol. isotetradecanoyl-Diacylglycerol kinase (EC 2.7.1.107), no gene assigned.
- ATP + 1,2-Diisopentadecanoyl-sn-glycerol → ADP + 1,2-diisopentadecanoyl-sn-glycerol 3-phosphate in the cytosol. isopentadecanoyl-Diacylglycerol kinase (EC 2.7.1.107), no gene assigned.
- ATP + 1,2-Dianteisopentadecanoyl-sn-glycerol → ADP + 1,2-dianteisopentadecanoyl-sn-glycerol 3-phosphate in the cytosol. anteisopentadecanoyl-Diacylglycerol kinase (EC 2.7.1.107), no gene assigned.
- ATP + 1,2-Diisohexadecanoyl-sn-glycerol → ADP + 1,2-diisohexadecanoyl-sn-glycerol 3-phosphate in the cytosol. isohexadecanoyl-Diacylglycerol kinase (EC 2.7.1.107), no gene assigned.
- 24 CDPglycerol + Diglucosyl-1,2 dipalmitoylglycerol → 24 CMP + Palmitoyllipoteichoic acid (n=24), linked, unsubstituted in the cytosol. palmitoyl-lipoteichoic acid synthesis (n=24), linked, unsubstituted (EC 2.7.8.12), no gene assigned.
- 24 CDPglycerol + Diglucosyl-1,2 dimyristoylglycerol → 24 CMP + Myristoyllipoteichoic acid (n=24), linked, unsubstituted in the cytosol. myristoyl-lipoteichoic acid synthesis (n=24), linked, unsubstituted (EC 2.7.8.12), no gene assigned.
- 24 CDPglycerol + Diglucosyl-1,2 distearoylglycerol → 24 CMP + Stearoyllipoteichoic acid (n=24), linked, unsubstituted in the cytosol. stearoyl-lipoteichoic acid synthesis (n=24), linked, unsubstituted (EC 2.7.8.12), no gene assigned.
- 24 CDPglycerol + Diglucosyl-1,2 diisoheptadecanoylglycerol → 24 CMP + Isoheptadecanoyllipoteichoic acid (n=24), linked, unsubstituted in the cytosol. isoheptadecanoyl-lipoteichoic acid synthesis (n=24), linked, unsubstituted (EC 2.7.8.12), no gene assigned.
- 24 CDPglycerol + Diglucosyl-1,2 dianteisoheptadecanoylglycerol → 24 CMP + Anteisoheptadecanoyllipoteichoic acid (n=24), linked, unsubstituted in the cytosol. anteisoheptadecanoyl-lipoteichoic acid synthesis (n=24), linked, unsubstituted (EC 2.7.8.12), no gene assigned.
- 24 CDPglycerol + Diglucosyl-1,2 diisotetradecanoylglycerol → 24 CMP + Isotetradecanoyllipoteichoic acid (n=24), linked, unsubstituted in the cytosol. isotetradecanoyl-lipoteichoic acid synthesis (n=24), linked, unsubstituted (EC 2.7.8.12), no gene assigned.
- 24 CDPglycerol + Diglucosyl-1,2 diisopentadecanoylglycerol → 24 CMP + Isopentadecanoyllipoteichoic acid (n=24), linked, unsubstituted in the cytosol. isopentadecanoyl-lipoteichoic acid synthesis (n=24), linked, unsubstituted (EC 2.7.8.12), no gene assigned.
- 24 CDPglycerol + Diglucosyl-1,2 dianteisopentadecanoylglycerol → 24 CMP + Anteisopentadecanoyllipoteichoic acid (n=24), linked, unsubstituted in the cytosol. anteisopentadecanoyl-lipoteichoic acid synthesis (n=24), linked, unsubstituted (EC 2.7.8.12), no gene assigned.
- 24 CDPglycerol + Diglucosyl-1,2 diisohexadecanoylglycerol → 24 CMP + Isohexadecanoyllipoteichoic acid (n=24), linked, unsubstituted in the cytosol. isohexadecanoyl-lipoteichoic acid synthesis (n=24), linked, unsubstituted (EC 2.7.8.12), no gene assigned.
- ATP + CoA + H+ + fa1 → PPi + AMP + Iso-C14:0 CoA in the cytosol. fatty-acid--CoA ligase (Iso-C14:0) (EC 6.2.1.3), no gene assigned.
- ATP + CoA + H+ + fa4 → PPi + AMP + Anteiso-C15:0 CoA in the cytosol. fatty-acid--CoA ligase (anteiso-C15:0) (EC 6.2.1.3), no gene assigned.
- ATP + CoA + H+ + fa3 → PPi + AMP + Iso-C15:0 CoA in the cytosol. fatty-acid--CoA ligase (Iso-C15:0) (EC 6.2.1.3), no gene assigned.
- ATP + CoA + H+ + fa6 → PPi + AMP + Iso-C16:0 CoA in the cytosol. fatty-acid--CoA ligase (Iso-C16:0) (EC 6.2.1.3), no gene assigned.
- ATP + CoA + H+ + fa12 → PPi + AMP + Anteiso-C17:0 CoA in the cytosol. fatty-acid--CoA ligase (anteiso-C17:0) (EC 6.2.1.3), no gene assigned.
- ATP + CoA + H+ + fa11 → PPi + AMP + Iso-C17:0 CoA in the cytosol. fatty-acid--CoA ligase (Iso-C17:0) (EC 6.2.1.3), no gene assigned.
- Protoporphyrin + Iron(II) mycobactin T ⇌ Heme + 2 H+ + mycobactin T in the cytosol. Ferrochelatase, no gene assigned.
- Fe2+ + Protoporphyrin ⇌ Heme + 2 H+ in the cytosol. ferrochelatase, no gene assigned.
- Iron(II) mycobactin T ⇌ Fe2+ + mycobactin T in the cytosol. Mycobactin Fe transfer, no gene assigned.
- 5-Dehydroquinate → H2O + 5-Dehydroshikimate in the cytosol. 3-dehydroquinate dehydratase, no gene assigned.
- NADPH + H+ + 5-Dehydroshikimate → NADP + Shikimate in the cytosol. Shikimate:NADP+ 5-oxidoreductase (EC 1.1.1.25), no gene assigned.
- S-Adenosyl-L-methionine + tRNA uridine → S-Adenosyl-homocysteine + H+ + tRNA containing thymine in the cytosol. S-Adenosyl-L-methionine:tRNA (uracil-5-)-methyltransferase (EC 2.1.1.35), no gene assigned.
- S-Adenosyl-L-methionine + tRNA guanine → S-Adenosyl-homocysteine + H+ + tRNA containing N1-methylguanine in the cytosol. S-Adenosyl-L-methionine:tRNA (guanine-N1-)-methyltransferase (EC 2.1.1.31), no gene assigned.
- S-Adenosyl-L-methionine + tRNA guanine → S-Adenosyl-homocysteine + tRNA containing N7-methylguanine in the cytosol. S-Adenosyl-L-methionine:tRNA (guanine-N7-)-methyltransferase (EC 2.1.1.33), no gene assigned.
- S-Adenosyl-L-methionine + tRNA guanine → S-Adenosyl-homocysteine + H+ + tRNA containing 2'-O-methylguanosine in the cytosol. S-Adenosyl-L-methionine:tRNA (guanosine-2'-O-)-methyltransferase (EC 2.1.1.34), no gene assigned.
- H2O + Penicillin G → H+ + Benzylpenicilloic acid in the cytosol. rxn11599 (EC 3.5.2.6), no gene assigned.
- NAD + 4-(Phosphonooxy)-threonine ⇌ NADH + CO2 + 3-Amino-2-oxopropyl phosphate in the cytosol. 4-(phosphonooxy)threonine:NAD oxidoreductase (EC 1.1.1.262), no gene assigned.
- S-Adenosyl-L-methionine + tRNA UpsiC → S-Adenosyl-homocysteine + H+ + tRNA TpsiC in the cytosol. S-Adenosyl-L-methionine:tRNA (uracil-5-)-methyltransferase (EC 2.1.1.35), no gene assigned.
- H+ + cis,cis-Muconate ⇌ mucolactone in the cytosol. muconate cycloisomerase (EC 5.5.1.1), no gene assigned.
- PPi + AICAR ⇌ PRPP + C04051 in the cytosol. adenine phosphoribosyltransferase (EC 2.4.2.7), no gene assigned.
- H2O + Crotonyl-CoA ⇌ 3-Hydroxybutyryl-CoA in the cytosol. 3-Hydroxybutyryl-CoA-hydratase, no gene assigned.
- NAD + 3-Hydroxybutyryl-CoA ⇌ NADH + H+ + Acetoacetyl-CoA in the cytosol. 3-Hydroxybutyryl-CoA-reductase, no gene assigned.
- NADP + H+ + ferrodoxin (reduced form 4:2) ⇌ NADPH + ferrodoxin (oxidized form 4:2) in the cytosol. ferredoxin-NADP reductase (EC 1.18.1.2), no gene assigned.
- L-Proline + Ubiquinone-8 → H+ + 1-Pyrroline-5-carboxylate + Ubiquinol-8 in the cytosol. proline oxidase (EC 1.5.1.2), no gene assigned.
- 4-Aminobutanal + 1,3-Propanediamine + FADH2 → H2O + FAD + Spermidine in the cytosol. Spermidine dehydrogenase, no gene assigned.
- 2 Undecaprenyl-diphospho-N-acetylmuramoyl--N-acetylglucosamine-L-ala-D-glu-meso-2-6-diaminopimeloyl-D-ala-D-ala → 2 H+ + 2 Bactoprenyl diphosphate + two linked disacharide pentapeptide murein units (uncrosslinked, middle of chain) in the cytosol. Peptidoglycan subunit synthesis, no gene assigned.
- ATP + N-Acetyl-D-hexosamine ⇌ ADP + N-Acetyl-alpha-D-hexosamine 1-phosphate in the cytosol. ATP:N-acetyl-D-hexosamine 1-phosphotransferase (EC 2.7.1.162), no gene assigned.
- ATP + tRNA uridine + C15812 ⇌ PPi + AMP + C15811 + tRNA containing s2U in the cytosol. [enzyme]-S-sulfanylcysteine:tRNA-uridine sulfurtransferase(ATP-hydrolysing) (EC 2.8.1.4), no gene assigned.
- O2 + L-Dopa → 4,5-seco-Dopa in the cytosol. 3,4-dihydroxy-L-phenylalanine:oxygen 4,5-oxidoreductase(decyclizing) (EC 1.13.11.-), no gene assigned.
- CoA + p-hydroxyphenylpyruvate + 2 ferredoxin (oxidized) 2[4Fe-4S] ⇌ CO2 + H+ + 4-Hydroxyphenylacetyl-CoA + 2 ferredoxin (reduced) 2[4Fe-4S] in the cytosol. indolepyruvate ferredoxin oxidoreductase (hydroxyphenylpyvurate), no gene assigned.
- ferredoxin (reduced) 2[4Fe-4S] ⇌ ferredoxin (oxidized) 2[4Fe-4S] in the cytosol. Ech Hydrogenase, no gene assigned.